# Metabolic pathways - Drosophila pseudoobscura (part 9 of 10)
KEGG pathway dpo01100
Organism: Drosophila pseudoobscura (Eukaryotes > Animals > Insects > Diptera)
Projected from a reference pathway through KEGG orthologs, so not all of it need apply to this organism.

Further reactions:
* Selenophosphoric acid <=> L-Selenocysteinyl-tRNA(Sec). O-Phosphoseryl-tRNA(Sec) + Selenophosphoric acid + H2O <=> L-Selenocysteinyl-tRNA(Sec) + 2 Orthophosphate (R08224, EC 2.9.1.2). Catalysed by O-phospho-L-seryl-tRNASec:L-selenocysteinyl-tRNA synthase: SecS (6897434).
* Linoleate <=> Phosphatidylcholine. Phosphatidylcholine + H2O <=> 1-Acyl-sn-glycero-3-phosphocholine + Linoleate (R07064, EC 3.1.1.4). Catalysed by secretory phospholipase A2: sPLA2, 4803500, GXIVsPLA2, GIIIspla2, 4815280, 6896762; calcium-independent phospholipase A2: iPLA2-VIA.
* Glutaminyl-tRNA <=> L-Glutamine. ATP + L-Glutamine + tRNA(Gln) <=> AMP + Diphosphate + Glutaminyl-tRNA (R03652, EC 6.1.1.18). Catalysed by glutaminyl-tRNA synthetase: GlnRS (4802364).
* L-Dopachrome <=> 5,6-Dihydroxyindole-2-carboxylate (R03673, EC 5.3.3.12). Catalysed by dopachrome tautomerase: 6897182.
* 5,6-Dihydroxyindole <=> Indole-5,6-quinone. 2 5,6-Dihydroxyindole + Oxygen <=> 2 Indole-5,6-quinone + 2 H2O (R04884, EC 1.14.18.1). Catalysed by tyrosinase: PPO1.
* Aminoacetone <=> Methylglyoxal. Aminoacetone + H2O + Oxygen <=> Methylglyoxal + Ammonia + Hydrogen peroxide (R02529, EC 1.4.3.4). Catalysed by monoamine oxidase: shps.
* Tryparedoxin <=> Tryparedoxin disulfide. 2'-Deoxyribonucleoside diphosphate + Tryparedoxin disulfide + H2O <=> Ribonucleoside diphosphate + Tryparedoxin (R08363, EC 1.17.4.1). Catalysed by ribonucleoside-diphosphate reductase subunit M1: RnrL; ribonucleoside-diphosphate reductase subunit M2: RnrS.
* Protein lysine <=> Protein N6-methyl-L-lysine. Protein lysine + S-Adenosyl-L-methionine <=> Protein N6-methyl-L-lysine + S-Adenosyl-L-homocysteine (R03875, EC 2.1.1.354, 2.1.1.355, 2.1.1.356, 2.1.1.357, 2.1.1.359, 2.1.1.360, 2.1.1.361, 2.1.1.367, 2.1.1.60). Catalysed by [histone H3]-lysine9 N-methyltransferase (ecotropic virus integration site 1 protein): ham (6902953); [histone H3]-lysine4 N-trimethyltransferase ASH1L: ash1 (4812467); [histone H3]-lysine4 N-trimethyltransferase MLL1: trx (6897275); [histone H3]-lysine4 N-trimethyltransferase MLL3: trr (4814729); [histone H3]-lysine9 N-trimethyltransferase SUV39H: 4803095; [histone H3]-lysine9 N-trimethyltransferase EHMT: G9a (4815487); [histone H3]-lysine4 N-trimethyltransferase SETD1: Set1 (6897797); [histone H3]-lysine36 N-trimethyltransferase: Set2 (4814289); [histone H3]-lysine36 N-dimethyltransferase NSD2: NSD (4801107); [histone H3]-lysine4/36 N-trimethyltransferase SMYD: Smyd3 (4814717); [histone H3]-lysine79 N-trimethyltransferase: gpp (4802292); [histone H4]-lysine20 N-methyltransferase SETD8: Set8 (4801942); [histone H3]-lysine27 N-trimethyltransferase EZH2: E(z) (4813247); [histone H3]-lysine36 N-dimethyltransferase SETMAR: 4802104; calmodulin-lysine N-methyltransferase: 4816728.
* Protein N6-methyl-L-lysine <=> Protein N6,N6-dimethyl-L-lysine. S-Adenosyl-L-methionine + Protein N6-methyl-L-lysine <=> S-Adenosyl-L-homocysteine + Protein N6,N6-dimethyl-L-lysine (R04866, EC 2.1.1.354, 2.1.1.355, 2.1.1.356, 2.1.1.357, 2.1.1.359, 2.1.1.360, 2.1.1.362, 2.1.1.60). Catalysed by [histone H3]-lysine4 N-trimethyltransferase ASH1L: ash1; [histone H3]-lysine4 N-trimethyltransferase MLL1: trx; [histone H3]-lysine4 N-trimethyltransferase MLL3: trr; [histone H3]-lysine9 N-trimethyltransferase SUV39H: 4803095; [histone H3]-lysine9 N-trimethyltransferase EHMT: G9a; [histone H3]-lysine4 N-trimethyltransferase SETD1: Set1; [histone H3]-lysine36 N-trimethyltransferase: Set2; [histone H3]-lysine36 N-dimethyltransferase NSD2: NSD; [histone H3]-lysine4/36 N-trimethyltransferase SMYD: Smyd3; [histone H3]-lysine79 N-trimethyltransferase: gpp; [histone H4]-N-methyl-L-lysine20 N-methyltransferase: Hmt4-20 (6901853); [histone H3]-lysine27 N-trimethyltransferase EZH2: E(z); [histone H3]-lysine36 N-dimethyltransferase SETMAR: 4802104; calmodulin-lysine N-methyltransferase: 4816728.
* Protein N6,N6-dimethyl-L-lysine <=> Protein N6,N6,N6-trimethyl-L-lysine. S-Adenosyl-L-methionine + Protein N6,N6-dimethyl-L-lysine <=> S-Adenosyl-L-homocysteine + Protein N6,N6,N6-trimethyl-L-lysine (R04867, EC 2.1.1.354, 2.1.1.355, 2.1.1.356, 2.1.1.359, 2.1.1.360, 2.1.1.366, 2.1.1.60). Catalysed by [histone H3]-lysine4 N-trimethyltransferase ASH1L: ash1; [histone H3]-lysine4 N-trimethyltransferase MLL1: trx; [histone H3]-lysine4 N-trimethyltransferase MLL3: trr; [histone H3]-lysine9 N-trimethyltransferase SUV39H: 4803095; [histone H3]-lysine9 N-trimethyltransferase EHMT: G9a; [histone H3]-N6,N6-dimethyl-lysine9 N-methyltransferase: egg (6898620); [histone H3]-lysine4 N-trimethyltransferase SETD1: Set1; [histone H3]-lysine36 N-trimethyltransferase: Set2; [histone H3]-lysine36 N-dimethyltransferase NSD2: NSD; [histone H3]-lysine4/36 N-trimethyltransferase SMYD: Smyd3; [histone H3]-lysine79 N-trimethyltransferase: gpp; [histone H3]-lysine27 N-trimethyltransferase EZH2: E(z); calmodulin-lysine N-methyltransferase: 4816728.
* Glutaminyl-tRNA <=> L-Glutamyl-tRNA(Gln). Glutaminyl-tRNA + L-Glutamate + Orthophosphate + ADP <=> L-Glutamyl-tRNA(Gln) + L-Glutamine + ATP + H2O (R03905, EC 6.3.5.7). Catalysed by aspartyl-tRNA(Asn)/glutamyl-tRNA(Gln) amidotransferase subunit A: GatA (4800514); aspartyl-tRNA(Asn)/glutamyl-tRNA(Gln) amidotransferase subunit B: GatB (4801771); aspartyl-tRNA(Asn)/glutamyl-tRNA(Gln) amidotransferase subunit C: GatC (6902715).
* 3-Hydroxyisovaleryl-CoA <=> 3-Methylcrotonyl-CoA. 3-Hydroxyisovaleryl-CoA <=> 3-Methylcrotonyl-CoA + H2O (R04137, EC 4.2.1.17). Catalysed by enoyl-CoA hydratase: Echs1; enoyl-CoA hydratase / long-chain 3-hydroxyacyl-CoA dehydrogenase: Mtpalpha.
* 2-Acyl-1-alkyl-sn-glycero-3-phosphate <=> 1-Alkyl-2-acylglycerol. 2-Acyl-1-alkyl-sn-glycero-3-phosphate + H2O <=> 1-Alkyl-2-acylglycerol + Orthophosphate (R04162, EC 3.1.3.4). Catalysed by phospholipid phosphatase: wun, 4812249, 4812264, 4812480, 4812580, laza, wun2.
* Globoside <=> alpha-D-Galactosyl-(1->4)-beta-D-galactosyl-(1->4)-beta-D-glucosyl-(1<->1)-ceramide. alpha-D-Galactosyl-(1->4)-beta-D-galactosyl-(1->4)-beta-D-glucosyl-(1<->1)-ceramide + N-Acetyl-D-galactosamine <=> Globoside + H2O (R04184, EC 3.2.1.52). Catalysed by hexosaminidase: Hexo1, Hexo2, 6901564.
* (2S,3S)-3-Hydroxy-2-methylbutanoyl-CoA <=> 2-Methylacetoacetyl-CoA. (2S,3S)-3-Hydroxy-2-methylbutanoyl-CoA + NAD+ <=> 2-Methylacetoacetyl-CoA + NADH + H+ (R04203, EC 1.1.1.178, 1.1.1.35). Catalysed by 3-hydroxyacyl-CoA dehydrogenase / 3-hydroxy-2-methylbutyryl-CoA dehydrogenase: scu (4814601).
* (2S,3S)-3-Hydroxy-2-methylbutanoyl-CoA <=> 2-Methylbut-2-enoyl-CoA. (2S,3S)-3-Hydroxy-2-methylbutanoyl-CoA <=> 2-Methylbut-2-enoyl-CoA + H2O (R04204, EC 4.2.1.17). Catalysed by enoyl-CoA hydratase: Echs1; enoyl-CoA hydratase / long-chain 3-hydroxyacyl-CoA dehydrogenase: Mtpalpha.
* 2-Methylbut-2-enoyl-CoA <=> (S)-2-Methylbutanoyl-CoA. (S)-2-Methylbutanoyl-CoA + Acceptor <=> 2-Methylbut-2-enoyl-CoA + Reduced acceptor (R03172, EC 1.3.8.1, 1.3.8.5, 1.3.8.7). Catalysed by butyryl-CoA dehydrogenase: 4802606, Arc42; acyl-CoA dehydrogenase: Mcad; short-chain 2-methylacyl-CoA dehydrogenase: 4812765.
* 2-Aminoethylphosphonate <=> CMP-2-aminoethylphosphonate. CTP + 2-Aminoethylphosphonate <=> Diphosphate + CMP-2-aminoethylphosphonate (R04247, EC 2.7.7.14). Catalysed by ethanolamine-phosphate cytidylyltransferase: Pect.
* CMP-2-aminoethylphosphonate <=> Diacylglyceryl-2-aminoethylphosphonate. CMP-2-aminoethylphosphonate + 1,2-Diacyl-sn-glycerol <=> CMP + Diacylglyceryl-2-aminoethylphosphonate (R04920, EC 2.7.8.1). Catalysed by ethanolaminephosphotransferase: 4817278, 4818055.
* O-1-Alk-1-enyl-2-acyl-sn-glycero-3-phosphoethanolamine <=> 1-Alkyl-2-acylglycerophosphoethanolamine. 1-Alkyl-2-acylglycerophosphoethanolamine + 2 Ferrocytochrome b5 + Oxygen + 2 H+ <=> O-1-Alk-1-enyl-2-acyl-sn-glycero-3-phosphoethanolamine + 2 Ferricytochrome b5 + 2 H2O (R04571, EC 1.14.19.77). Catalysed by plasmanylethanolamine desaturase: Kua (4816409).
* O-1-Alk-1-enyl-2-acyl-sn-glycero-3-phosphoethanolamine <=> 1-Alkenyl-2-acylglycerol. O-1-Alk-1-enyl-2-acyl-sn-glycero-3-phosphoethanolamine + CMP <=> 1-Alkenyl-2-acylglycerol + CDP-ethanolamine (R07384, EC 2.7.8.1). Catalysed by ethanolaminephosphotransferase: 4817278, 4818055.
* O-1-Alk-1-enyl-2-acyl-sn-glycero-3-phosphoethanolamine <=> 2-Acyl-1-(1-alkenyl)-sn-glycero-3-phosphate. O-1-Alk-1-enyl-2-acyl-sn-glycero-3-phosphoethanolamine + H2O <=> 2-Acyl-1-(1-alkenyl)-sn-glycero-3-phosphate + Ethanolamine (R07385, EC 3.1.4.4). Catalysed by phospholipase D1/2: Pld; phospholipase D3/4: 4818182, Pld3.
* Phosphatidylinositol-3,4,5-trisphosphate <=> 1-Phosphatidyl-D-myo-inositol 4,5-bisphosphate. Phosphatidylinositol-3,4,5-trisphosphate + H2O <=> 1-Phosphatidyl-D-myo-inositol 4,5-bisphosphate + Orthophosphate (R04513, EC 3.1.3.67). Catalysed by phosphatidylinositol-3,4,5-trisphosphate 3-phosphatase and dual-specificity protein phosphatase PTEN: Pten.
* Phosphatidylinositol-3,4,5-trisphosphate <=> 1-Phosphatidyl-D-myo-inositol 4,5-bisphosphate. ATP + 1-Phosphatidyl-D-myo-inositol 4,5-bisphosphate <=> ADP + Phosphatidylinositol-3,4,5-trisphosphate (R04545, EC 2.7.1.153). Catalysed by phosphatidylinositol-4,5-bisphosphate 3-kinase catalytic subunit alpha/beta/delta: Pi3K92E (4800882).
* D-Galactosyl-N-acetyl-D-galactosaminyl-(N-acetylneuraminyl)-D-galactosyl-D-glucosylceramide <=> N-Acetyl-D-galactosaminyl-(N-acetylneuraminyl)-D-galactosyl-D-glucosylceramide. D-Galactosyl-N-acetyl-D-galactosaminyl-(N-acetylneuraminyl)-D-galactosyl-D-glucosylceramide + H2O <=> N-Acetyl-D-galactosaminyl-(N-acetylneuraminyl)-D-galactosyl-D-glucosylceramide + D-Galactose (R04633, EC 3.2.1.23). Catalysed by beta-galactosidase: Ect3, Gal.
* N-Acetyl-D-galactosaminyl-(N-acetylneuraminyl)-D-galactosyl-D-glucosylceramide <=> GM3. N-Acetyl-D-galactosaminyl-(N-acetylneuraminyl)-D-galactosyl-D-glucosylceramide + H2O <=> GM3 + N-Acetyl-D-galactosamine (R04586, EC 3.2.1.52). Catalysed by hexosaminidase: Hexo1, Hexo2, 6901564.
* 5-Hydroxyindoleacetaldehyde <=> 5-Hydroxyindoleacetate. 5-Hydroxyindoleacetaldehyde + NAD+ + H2O <=> 5-Hydroxyindoleacetate + H+ + NADH (R04903, EC 1.2.1.3). Catalysed by aldehyde dehydrogenase (NAD+): 4801126, 4818031, Aldh-III, 6903367; aldehyde dehydrogenase family 7 member A1: Aldh7A1.
* 5-Hydroxykynurenamine <=> 4,6-Dihydroxyquinoline. 5-Hydroxykynurenamine + H2O + Oxygen <=> 4,6-Dihydroxyquinoline + Ammonia + Hydrogen peroxide + H2O (R04908, EC 1.4.3.4). Catalysed by monoamine oxidase: shps.
* 5-Hydroxykynurenamine <=> 5-Hydroxykynurenine. 5-Hydroxykynurenamine + CO2 <=> 5-Hydroxykynurenine (R04909, EC 4.1.1.28). Catalysed by aromatic-L-amino-acid/L-tryptophan decarboxylase: Ddc.
* Se-Methyl-L-selenocysteine <=> Methaneselenol. Se-Methyl-L-selenocysteine + H2O <=> Pyruvate + Ammonia + Methaneselenol (R09366, EC 4.4.1.1, 4.4.1.13). Catalysed by kynurenine---oxoglutarate transaminase / cysteine-S-conjugate beta-lyase / glutamine---phenylpyruvate transaminase: Kyat; cystathionine gamma-lyase: Cth.
* L-Selenocystathionine <=> Selenohomocysteine. L-Selenocystathionine + H2O <=> Selenohomocysteine + Ammonia + Pyruvate (R04941, EC 4.4.1.13). Catalysed by kynurenine---oxoglutarate transaminase / cysteine-S-conjugate beta-lyase / glutamine---phenylpyruvate transaminase: Kyat.
* L-Selenomethionine <=> Methaneselenol. L-Selenomethionine + H2O <=> Methaneselenol + Ammonia + 2-Oxobutanoate (R04770, EC 4.4.1.1). Catalysed by cystathionine gamma-lyase: Cth.
* L-Selenomethionine <=> Selenomethionyl-tRNA(Met). ATP + L-Selenomethionine + tRNA(Met) <=> AMP + Diphosphate + Selenomethionyl-tRNA(Met) (R04773, EC 6.1.1.10). Catalysed by methionyl-tRNA synthetase: MetRS-m (4801616), MetRS (4803628).
* D-Urobilinogen <=> Bilirubin beta-diglucuronide. Bilirubin beta-diglucuronide + 2 H2O + 3 Reduced acceptor <=> D-Urobilinogen + 2 D-Glucuronate + 3 Acceptor (R04979, EC 3.2.1.31). Catalysed by beta-glucuronidase: 4805742, betaGlu.
* GA1 <=> GA2. GA1 + H2O <=> GA2 + D-Galactose (R05112, EC 3.2.1.23). Catalysed by beta-galactosidase: Ect3, Gal.
* GA2 <=> Lactosylceramide. GA2 + H2O <=> Lactosylceramide + N-Acetyl-D-galactosamine (R03492, EC 3.2.1.52). Catalysed by hexosaminidase: Hexo1, Hexo2, 6901564.
* trans-3-Chloroacrylic acid <=> trans-3-Chloroallyl aldehyde. trans-3-Chloroallyl aldehyde + H2O <=> trans-3-Chloroacrylic acid + 2 H+ (R05237, EC 1.2.1.3). Catalysed by aldehyde dehydrogenase (NAD+): 4801126, 4818031, Aldh-III, 6903367.
* trans-3-Chloroallyl aldehyde <=> trans-3-Chloro-2-propene-1-ol. trans-3-Chloro-2-propene-1-ol + NAD+ <=> trans-3-Chloroallyl aldehyde + NADH + H+ (R05233, EC 1.1.1.1). Catalysed by alcohol dehydrogenase: Adh; S-(hydroxymethyl)glutathione dehydrogenase / alcohol dehydrogenase: Fdh.
* cis-3-Chloroacrylic acid <=> cis-3-Chloroallyl aldehyde. cis-3-Chloroallyl aldehyde + H2O <=> cis-3-Chloroacrylic acid + 2 H+ (R05238, EC 1.2.1.3). Catalysed by aldehyde dehydrogenase (NAD+): 4801126, 4818031, Aldh-III, 6903367.
* cis-3-Chloroallyl aldehyde <=> cis-3-Chloro-2-propene-1-ol. cis-3-Chloro-2-propene-1-ol + NAD+ <=> cis-3-Chloroallyl aldehyde + NADH + H+ (R05234, EC 1.1.1.1). Catalysed by alcohol dehydrogenase: Adh; S-(hydroxymethyl)glutathione dehydrogenase / alcohol dehydrogenase: Fdh.
* Chloroacetic acid <=> Chloroacetaldehyde. Chloroacetaldehyde + NAD+ + H2O <=> Chloroacetic acid + NADH + H+ (R05286, EC 1.2.1.3). Catalysed by aldehyde dehydrogenase (NAD+): 4801126, 4818031, Aldh-III, 6903367.
* Reduced riboflavin <=> Riboflavin. Reduced riboflavin + NADP+ <=> Riboflavin + NADPH + H+ (R05707, EC 1.5.1.30). Catalysed by biliverdin reductase / flavin reductase: 4801507.
* 1-Phosphatidyl-1D-myo-inositol 3,5-bisphosphate <=> 1-Phosphatidyl-1D-myo-inositol 3-phosphate. ATP + 1-Phosphatidyl-1D-myo-inositol 3-phosphate <=> ADP + 1-Phosphatidyl-1D-myo-inositol 3,5-bisphosphate (R05802, EC 2.7.1.150). Catalysed by 1-phosphatidylinositol-3-phosphate 5-kinase: fab1 (4805374).
* Forssman antigen <=> Globoside. H2O + Forssman antigen <=> N-Acetyl-D-galactosamine + Globoside (R05966, EC 3.2.1.49). Catalysed by alpha-N-acetylgalactosaminidase: 4803800, 6903316.
* L-Allothreonine <=> Glycine. L-Allothreonine <=> Glycine + Acetaldehyde (R06171, EC 4.1.2.48). Catalysed by threonine aldolase: 4800558.
* 1-(1-Alkenyl)-sn-glycero-3-phosphoethanolamine <=> O-1-Alk-1-enyl-2-acyl-sn-glycero-3-phosphoethanolamine. O-1-Alk-1-enyl-2-acyl-sn-glycero-3-phosphoethanolamine + H2O <=> 1-(1-Alkenyl)-sn-glycero-3-phosphoethanolamine + Carboxylate (R07379, EC 3.1.1.4). Catalysed by secretory phospholipase A2: sPLA2, 4803500, GXIVsPLA2, GIIIspla2, 4815280, 6896762; calcium-independent phospholipase A2: iPLA2-VIA.
* 9-cis-Retinol <=> 9-cis-Retinal. 9-cis-Retinol + NADP+ <=> 9-cis-Retinal + NADPH + H+ (R08383, EC 1.1.1.-). Catalysed by dehydrogenase/reductase SDR family member 4: Dhrs4; retinol dehydrogenase 12: 4804897.
* N-Acetyl-D-galactosamine <=> N-Acetyl-alpha-D-galactosamine 1-phosphate. N-Acetyl-D-galactosamine + ATP <=> N-Acetyl-alpha-D-galactosamine 1-phosphate + ADP (R08967, EC 2.7.1.157). Catalysed by N-acetylgalactosamine kinase: Galk (4814010).
* FADH2 <=> FAD. FAD + NADPH + H+ <=> FADH2 + NADP+ (R09520, EC 1.5.1.30). Catalysed by biliverdin reductase / flavin reductase: 4801507.
* Phosphatidylinositol-3,4,5-trisphosphate <=> 1-Phosphatidyl-1D-myo-inositol 3,4-bisphosphate. Phosphatidylinositol-3,4,5-trisphosphate + H2O <=> 1-Phosphatidyl-1D-myo-inositol 3,4-bisphosphate + Orthophosphate (R09827, EC 3.1.3.36). Catalysed by inositol polyphosphate 5-phosphatase INPP5B/F: Ocrl; inositol polyphosphate 5-phosphatase INPP5E: INPP5E; synaptojanin: Synj.
* Leukotriene C4 <=> Leukotriene D4. Leukotriene C4 + H2O <=> Leukotriene D4 + L-Glutamate (R09875, EC 3.4.19.14). Catalysed by gamma-glutamyltranspeptidase / glutathione hydrolase / leukotriene-C4 hydrolase: Ggt-1, 4814462, 6901856, 6902251.
* 2,3-Epoxymenaquinone <=> Menaquinol. 2,3-Epoxymenaquinone + Gla protein + H2O <=> Menaquinol + Gla protein precursor + CO2 + Oxygen (R09991, EC 4.1.1.90). Catalysed by vitamin K-dependent gamma-carboxylase: GC.
* 2,3-Epoxymenaquinone <=> Menaquinone. 2,3-Epoxymenaquinone + Dithiothreitol <=> Menaquinone + Oxidized dithiothreitol + H2O (R09992, EC 1.17.4.4). Catalysed by vitamin-K-epoxide reductase (warfarin-sensitive): Vkor.
* Very-long-chain (3R)-3-hydroxyacyl-CoA <=> Very-long-chain 3-oxoacyl-CoA. Very-long-chain (3R)-3-hydroxyacyl-CoA + NADP+ <=> Very-long-chain 3-oxoacyl-CoA + NADPH + H+ (R10826, EC 1.1.1.330). Catalysed by 17beta-estradiol 17-dehydrogenase / very-long-chain 3-oxoacyl-CoA reductase: spidey.
* Very-long-chain (3R)-3-hydroxyacyl-CoA <=> Very-long-chain trans-2,3-dehydroacyl-CoA. Very-long-chain (3R)-3-hydroxyacyl-CoA <=> Very-long-chain trans-2,3-dehydroacyl-CoA + H2O (R10827, EC 4.2.1.134). Catalysed by very-long-chain (3R)-3-hydroxyacyl-CoA dehydratase: Hacd1 (4817711), Hacd2 (4817946).
* 1-Phosphatidyl-1D-myo-inositol 3,5-bisphosphate <=> 1-Phosphatidyl-1D-myo-inositol 5-phosphate. 1-Phosphatidyl-1D-myo-inositol 3,5-bisphosphate + H2O <=> 1-Phosphatidyl-1D-myo-inositol 5-phosphate + Orthophosphate (R10928, EC 3.1.3.95). Catalysed by myotubularin-related protein 1/2: mtm (4817894); myotubularin-related protein 3/4: 6901730; myotubularin-related protein 6/7/8: Mtmr6 (4804487); myotubularin-related protein 14: EDTP (4803925).
* 1-Phosphatidyl-1D-myo-inositol 5-phosphate <=> 1-Phosphatidyl-D-myo-inositol 4,5-bisphosphate. ATP + 1-Phosphatidyl-1D-myo-inositol 5-phosphate <=> ADP + 1-Phosphatidyl-D-myo-inositol 4,5-bisphosphate (R05803, EC 2.7.1.149). Catalysed by 1-phosphatidylinositol-5-phosphate 4-kinase: PIP4K (117184341).
* (S)-2-Aminobutanoate <=> 2-Oxobutanoate. (S)-2-Aminobutanoate + 2-Oxoglutarate <=> 2-Oxobutanoate + L-Glutamate (R10991, EC 2.6.1.42). Catalysed by branched-chain amino acid aminotransferase: Bcat.
* (S)-2-Aminobutanoate <=> 2-Oxobutanoate. L-Alanine + 2-Oxobutanoate <=> Pyruvate + (S)-2-Aminobutanoate (R10992, EC 2.6.1.44). Catalysed by alanine-glyoxylate transaminase / (R)-3-amino-2-methylpropionate-pyruvate transaminase: 4812476.
* (S)-2-Aminobutanoate <=> gamma-L-Glutamyl-L-2-aminobutyrate. ATP + L-Glutamate + (S)-2-Aminobutanoate <=> ADP + Orthophosphate + gamma-L-Glutamyl-L-2-aminobutyrate (R10993, EC 6.3.2.2). Catalysed by glutamate---cysteine ligase catalytic subunit: Gclc; glutamate---cysteine ligase regulatory subunit: Gclm.
* gamma-L-Glutamyl-L-2-aminobutyrate <=> Ophthalmate. ATP + gamma-L-Glutamyl-L-2-aminobutyrate + Glycine <=> ADP + Orthophosphate + Ophthalmate (R10994, EC 6.3.2.3). Catalysed by glutathione synthase: Gss2.
* 1-Phosphatidyl-1D-myo-inositol 3,5-bisphosphate <=> 1-Phosphatidyl-1D-myo-inositol 3-phosphate. 1-Phosphatidyl-1D-myo-inositol 3,5-bisphosphate + H2O <=> 1-Phosphatidyl-1D-myo-inositol 3-phosphate + Orthophosphate (R12124, EC 3.1.3.-). Catalysed by phosphatidylinositol 3,5-bisphosphate 5-phosphatase: FIG4 (4817700).
* Polyprenol <=> Dolichol. Dolichol + NADP+ <=> Polyprenol + NADPH + H+ (R12299, EC 1.3.1.94). Catalysed by 3-oxo-5-alpha-steroid 4-dehydrogenase 3 / polyprenol reductase: 4817473.
* Dolichol <=> Dolichyl phosphate. CTP + Dolichol <=> CDP + Dolichyl phosphate (R01018, EC 2.7.1.108). Catalysed by dolichol kinase: Dolk (4803570).
* Dolichal <=> ditrans,polycis-Polyprenal. Dolichal + NADP+ <=> ditrans,polycis-Polyprenal + NADPH + H+ (R13444, EC 1.3.1.94). Catalysed by 3-oxo-5-alpha-steroid 4-dehydrogenase 3 / polyprenol reductase: 4817473.
* C22972 <=> C22966 + Hexadecanoic acid. C22972 + H2O <=> C22966 + Hexadecanoic acid (R12687, EC 3.-.-.-). Catalysed by GPI inositol-deacylase: PGAP1.
* C22966 <=> C22967. C22966 + H2O <=> C22967 + Unsaturated fatty acid (R13395, EC 3.1.1.-). Catalysed by post-GPI attachment to proteins factor 3: PGAP3.
* Acyl-[acyl-carrier protein] + Malonyl-[acyl-carrier protein] <=> 3-Oxoacyl-[acyl-carrier protein] + CO2 + Acyl-carrier protein (R02768, EC 2.3.1.179). Catalysed by 3-oxoacyl-[acyl-carrier-protein] synthase II: 6897174.

Other genes on the map:
* RFeSP (6903212): cytochrome b-c1 complex subunit Rieske, mitochondrial [K00411; EC 7.1.1.8]
* Cyt-c1L (4800460): cytochrome c1, heme protein, mitochondrial [K00413]
* Cyt-c1 (4813477): cytochrome c1, heme protein, mitochondrial [K00413]
* UQCR-C2 (4812382): cytochrome b-c1 complex subunit 2, mitochondrial [K00415]
* 6897314: cytochrome b-c1 complex subunit 2, mitochondrial [K00415]
* UQCR-11 (6897798): cytochrome b-c1 complex subunit 6, mitochondrial [K00416]
* UQCR-14 (4815029): cytochrome b-c1 complex subunit 7 [K00417]
* UQCR-Q (4813793): cytochrome b-c1 complex subunit 8 [K00418]
* ox (4804752): cytochrome b-c1 complex subunit 9 [K00419]
* 117184823: cytochrome b-c1 complex subunit 10-like [K00420]
* UQCR-6.4 (4804001): uncharacterized protein LOC4804001 [K00420]
* 6901534: cytochrome b-c1 complex subunit 10 [K00420]
* 4800404: stearoyl-CoA desaturase 5 isoform X2 [K00507; EC 1.14.19.1]
* 4800405: acyl-CoA Delta(11) desaturase isoform X1 [K00507; EC 1.14.19.1]
* 4800837: acyl-CoA Delta(11) desaturase [K00507; EC 1.14.19.1]
* Desat2 (4800838): acyl-CoA Delta(11) desaturase [K00507; EC 1.14.19.1]
* 4801283: stearoyl-CoA desaturase 5 [K00507; EC 1.14.19.1]
* Fad2 (4813665): acyl-CoA Delta(11) desaturase [K00507; EC 1.14.19.1]
* 6896740: acyl-CoA Delta(11) desaturase [K00507; EC 1.14.19.1]
* 6897154: acyl-CoA Delta(11) desaturase [K00507; EC 1.14.19.1]
* 6897735: acyl-CoA Delta(11) desaturase [K00507; EC 1.14.19.1]
* 6901685: acyl-CoA Delta(11) desaturase [K00507; EC 1.14.19.1]
* Hsepi (4803422): D-glucuronyl C5-epimerase [K01793; EC 5.1.3.17]
* ATPsynB (4813471): ATP synthase subunit b, mitochondrial [K02127]
* ATPsynC (4800349): ATP synthase lipid-binding protein, mitochondrial [K02128]
* ATPsynE (4801944): ATP synthase subunit e, mitochondrial [K02129]
* ATPsynF (4805444): putative ATP synthase subunit f, mitochondrial [K02130]
* ATPsynCF6 (4800643): ATP synthase-coupling factor 6, mitochondrial [K02131]
* blw (4803853): ATP synthase subunit alpha, mitochondrial [K02132]
* ATPsynbeta (4811700): ATP synthase subunit beta, mitochondrial [K02133; EC 7.1.2.2]
* ATPsynbetaL (4812992): ATP synthase subunit beta, mitochondrial [K02133; EC 7.1.2.2]
* ATPsyndelta (6903640): ATP synthase subunit delta, mitochondrial [K02134]
* sun (4811665): protein stunted isoform X1 [K02135]
* ATPsyngamma (4800999): ATP synthase subunit gamma, mitochondrial [K02136]
* ATPsynO (4803097): ATP synthase subunit O, mitochondrial [K02137]
* ATPsynD (6899369): ATP synthase subunit d, mitochondrial [K02138]
* ATPsynG (4811739): ATP synthase subunit g, mitochondrial [K02140]
* ATPsynGL (4817181): ATP synthase subunit g, mitochondrial [K02140]
* VhaSFD (4816883): V-type proton ATPase subunit H isoform X1 [K02144]
* 4816428: V-type proton ATPase catalytic subunit [K02145; EC 7.1.2.2]
* Vha68-1 (4816651): V-type proton ATPase catalytic subunit [K02145; EC 7.1.2.2]
* Vha68-2 (6902470): V-type proton ATPase catalytic subunit [K02145; EC 7.1.2.2]
* VhaAC39-2 (4801237): probable V-type proton ATPase subunit d 2 [K02146]
* VhaAC39-1 (4814484): V-type proton ATPase subunit d 1 [K02146]
* Vha55 (4800524): V-type proton ATPase subunit [K02147]
* A1BG (1): V-type H+-transporting ATPase subunit D [K02149]
* A2M (2): V-type H+-transporting ATPase subunit D [K02149]
* Vha36-2 (4803675): V-type proton ATPase subunit [K02149]
* Vha36-1 (4804869): V-type proton ATPase subunit [K02149]
* Vha36-3 (4814344): probable V-type proton ATPase subunit [K02149]
* Vha26 (4802648): V-type proton ATPase subunit E [K02150]
* Vha14-1 (4805737): V-type proton ATPase subunit F 1 [K02151]
* 4811755: uncharacterized protein LOC4811755 [K02151]
* Vha14-2 (6897381): V-type proton ATPase subunit F [K02151]
* Vha13 (4803273): V-type proton ATPase subunit G [K02152]
* VhaM9.7-d (4802081): V-type proton ATPase subunit e 2 [K02153]
* VhaM9.7-c (4812653): V-type proton ATPase subunit e [K02153]
* VhaM9.7-a (4812672): V-type proton ATPase subunit e 2 [K02153]
* VhaM9.7-b (4813954): V-type proton ATPase subunit e 2 [K02153]
* Vha100-1 (4801161): V-type proton ATPase 116 kDa subunit a isoform X3 [K02154]
* Vha100-4 (4801443): V-type proton ATPase 116 kDa subunit a [K02154]
* Vha100-2 (4801449): V-type proton ATPase 116 kDa subunit a [K02154]
* Vha100-3 (4804061): V-type proton ATPase 116 kDa subunit a [K02154]
* Vha100-5 (4816825): V-type proton ATPase 116 kDa subunit a [K02154]
* 117183165: V-type proton ATPase 16 kDa proteolipid subunit-like [K02155]
* 4804185: V-type proton ATPase 16 kDa proteolipid subunit [K02155]
* Vha16-1 (4805581): V-type proton ATPase 16 kDa proteolipid subunit [K02155]
* 6897737: V-type proton ATPase 16 kDa proteolipid subunit [K02155]
* 6897738: V-type proton ATPase 16 kDa proteolipid subunit [K02155]
* 6903460: V-type proton ATPase 16 kDa proteolipid subunit [K02155]
* 117183516: LOW QUALITY PROTEIN: cytochrome c oxidase subunit 1-like [K02256; EC 7.1.1.9]
* 26533497: LOW QUALITY PROTEIN: cytochrome c oxidase subunit 1 [K02256; EC 7.1.1.9]
* Cox11 (4818106): cytochrome c oxidase assembly protein COX11, mitochondrial [K02258]
* Cox17 (6901927): cytochrome c oxidase copper chaperone [K02260]
* 6903385: cytochrome c oxidase copper chaperone 1 [K02260]
* 6904037: cytochrome c oxidase copper chaperone [K02260]
* COX4 (4816611): cytochrome c oxidase subunit 4 isoform 1, mitochondrial [K02263]
* 6897869: cytochrome c oxidase subunit 4 isoform 1, mitochondrial [K02263]
* COX5A (4802801): cytochrome c oxidase subunit 5A, mitochondrial [K02264]
* COX5BL (4817919): cytochrome c oxidase subunit 5B, mitochondrial [K02265]
* COX5B (4818143): cytochrome c oxidase subunit 5B, mitochondrial [K02265]
* levy (4804551): cytochrome c oxidase subunit 6A, mitochondrial [K02266]
* 6903350: uncharacterized protein LOC6903350 [K02266]
* 6903351: uncharacterized protein LOC6903351 [K02266]
* 117184822: cytochrome c oxidase subunit 6B-like [K02267]
* COX6B (4815347): cytochrome c oxidase subunit 6B1 [K02267]
* cype (4817161): cytochrome c oxidase subunit 6C-1 [K02268]
* COX6CL (4817899): uncharacterized protein LOC4817899 [K02268]
* COX7A (4801816): cytochrome c oxidase subunit 7A, mitochondrial [K02270]
* COX7AL (4801819): uncharacterized protein LOC4801819 [K02270]
* COX7AL2 (6902939): cytochrome c oxidase subunit 7A1, mitochondrial [K02270]
* COX7CL (117183725): uncharacterized protein LOC117183725 [K02272]
* COX7C (4804083): cytochrome c oxidase subunit 7C, mitochondrial [K02272]
* COX8 (4813955): uncharacterized protein LOC4813955 [K02273]
* Oscillin (4817879): glucosamine-6-phosphate isomerase isoform X1 [K02564; EC 3.5.99.6]
* sfl (4814130): bifunctional heparan sulfate N-deacetylase/N-sulfotransferase [K02577; EC 3.5.1.-, 2.8.2.8]
* 4812293: acetyl-coenzyme [K03372; EC 2.3.1.-]
* 4802391: V-type proton ATPase 21 kDa proteolipid subunit [K03661]
* 6897582: V-type proton ATPase 21 kDa proteolipid subunit [K03661]
* VhaAC45 (4804501): V-type proton ATPase subunit S1 [K03662]
* ND-18 (4815712): NADH dehydrogenase [ubiquinone] iron-sulfur protein 4, mitochondrial [K03937]
* 6896700: NADH dehydrogenase [ubiquinone] iron-sulfur protein 4, mitochondrial isoform X1 [K03937]
* ND-15 (4816945): NADH dehydrogenase [ubiquinone] iron-sulfur protein 5 [K03938]
* ND-13A (4817019): NADH dehydrogenase [ubiquinone] iron-sulfur protein 6, mitochondrial [K03939]
* ND-MWFE (6898161): NADH dehydrogenase [ubiquinone] 1 alpha subcomplex subunit 1 isoform X2 [K03945]
* ND-B8 (4817571): NADH dehydrogenase [ubiquinone] 1 alpha subcomplex subunit 2 [K03946]
* ND-MLRQ (4811790): cytochrome c oxidase subunit NDUFA4 [K03948]
* ND-13B (4812489): NADH dehydrogenase [ubiquinone] 1 alpha subcomplex subunit 5 [K03949]
* ND-B14 (4804364): NADH dehydrogenase [ubiquinone] 1 alpha subcomplex subunit 6 [K03950]
* ND-B14.5A (4815947): NADH dehydrogenase [ubiquinone] 1 alpha subcomplex subunit 7 [K03951]
* ND-19 (4803400): NADH dehydrogenase [ubiquinone] 1 alpha subcomplex subunit 8 [K03952]
* ND-39 (4812025): NADH dehydrogenase [ubiquinone] 1 alpha subcomplex subunit 9, mitochondrial [K03953]
* ND-42 (4801961): NADH dehydrogenase [ubiquinone] 1 alpha subcomplex subunit 10, mitochondrial [K03954]
* ND-ACP (4812288): acyl carrier protein, mitochondrial isoform X1 [K03955]
* ND-B14.7 (4805516): NADH dehydrogenase [ubiquinone] 1 alpha subcomplex subunit 11 [K03956]
* ND-MNLL (117183168): NADH dehydrogenase [ubiquinone] 1 beta subcomplex subunit 1 [K03957]
* 4811647: NADH dehydrogenase [ubiquinone] 1 beta subcomplex subunit 2, mitochondrial [K03958]
* ND-B12 (4803700): NADH dehydrogenase [ubiquinone] 1 beta subcomplex subunit 3 [K03959]
* ND-B15 (4803987): uncharacterized protein LOC4803987 [K03960]
* ND-SGDH (4813825): NADH dehydrogenase [ubiquinone] 1 beta subcomplex subunit 5, mitochondrial [K03961]
* ND-B17 (4816734): uncharacterized protein LOC4816734 [K03962]
* ND-B18 (4816088): NADH dehydrogenase [ubiquinone] 1 beta subcomplex subunit 7 [K03963]
* ND-ASHI (4816029): NADH dehydrogenase [ubiquinone] 1 beta subcomplex subunit 8, mitochondrial [K03964]
* ND-B22 (6903449): NADH dehydrogenase [ubiquinone] 1 beta subcomplex subunit 9 [K03965]
* ND-PDSW (4817335): NADH dehydrogenase [ubiquinone] 1 beta subcomplex subunit 10 [K03966]
* ND-B14.5B (4816701): NADH dehydrogenase [ubiquinone] 1 subunit C2 [K03968]
* GAA1 (4815601): glycosylphosphatidylinositol anchor attachment 1 protein [K05289]
* PIG-K (4815521): putative GPI-anchor transamidase [K05290]
* PIG-T (4816012): GPI transamidase component PIG-T [K05292]
* PIG-U (6903377): phosphatidylinositol glycan anchor biosynthesis class U protein [K05293]
* Cyt-c-d (4816850): cytochrome c-1 [K08738]
* Cyt-c-p (4817344): cytochrome c-2 [K08738]
* NP15.6 (4800515): NADH dehydrogenase [ubiquinone] 1 beta subcomplex subunit 11, mitochondrial [K11351]
* ND-B17.2 (4816548): probable NADH dehydrogenase [ubiquinone] 1 alpha subcomplex subunit 12 [K11352]
* ND-B16.6 (4815861): NADH dehydrogenase [ubiquinone] 1 alpha subcomplex subunit 13 [K11353]
* spok (26532957): cytochrome P450 307a1 [K14939]
* spo (4813730): cytochrome P450 307a1 [K14939]
* Pfrx (4815678): 6-phosphofructo-2-kinase/fructose-2, 6-bisphosphatase 1 isoform X2 [K19029; EC 2.7.1.105, 3.1.3.46]
